One subsystem of SRR9219989.asm1 (Gibbons-Lab/2021_microbiome_course_data), a genome-scale metabolic model of an organism or community that the file does not name: 15 reactions and 27 genes.
The model file names no subsystems; reactions are grouped by the subsystem or pathway that their identifiers have in BiGG, VMH, KEGG or MetaCyc, so a group may be only a fragment of its pathway.

- D-Glucose 6-phosphate + NADP+ <-> 6-phospho-D-glucono-1,5-lactone + H+ + NADPH in the cytosol. Glucose 6-phosphate dehydrogenase (EC 1.1.1.363, 1.1.1.49), encoded by k141_192_236.
- 6-phospho-D-glucono-1,5-lactone + H2O -> 6-Phospho-D-gluconate + H+ in the cytosol. 6-phosphogluconolactonase (EC 3.1.1.31), encoded by k141_192_236 or k141_84_100 or k141_84_2.
- 6-Phospho-D-gluconate -> 2-Dehydro-3-deoxy-D-gluconate 6-phosphate + H2O in the cytosol. 6-phosphogluconate dehydratase (EC 4.2.1.12), encoded by k141_150_8 or k141_192_235 or k141_192_32.
- 2-Dehydro-3-deoxy-D-gluconate 6-phosphate -> Glyceraldehyde 3-phosphate + Pyruvate in the cytosol. 2-dehydro-3-deoxy-phosphogluconate aldolase (EC 4.1.2.14, 4.1.2.55), encoded by k141_144_8 or k141_192_234.
- Glyceraldehyde 3-phosphate + Sedoheptulose 7-phosphate <-> D-Erythrose 4-phosphate + D-Fructose 6-phosphate in the cytosol. Transaldolase (EC 2.2.1.2), encoded by k141_143_49 or k141_4_131 or k141_66_85.
- Sedoheptulose 1,7-bisphosphate <-> Dihydroxyacetone phosphate + D-Erythrose 4-phosphate in the cytosol. Sedoheptulose 1,7-bisphosphate D-glyceraldehyde-3-phosphate-lyase (EC 4.1.2.13), encoded by k141_212_22 or k141_221_69 or k141_44_35 or k141_78_63 or k141_85_124.
- D-Erythrose 4-phosphate + D-Xylulose 5-phosphate <-> D-Fructose 6-phosphate + Glyceraldehyde 3-phosphate in the cytosol. Transketolase (EC 2.2.1.1), encoded by k141_143_48 or k141_78_78.
- Alpha-D-Ribose 5-phosphate + D-Xylulose 5-phosphate <-> Glyceraldehyde 3-phosphate + Sedoheptulose 7-phosphate in the cytosol. Transketolase (EC 2.2.1.1), encoded by k141_143_48 or k141_78_78.
- ATP + Sedoheptulose 7-phosphate -> ADP + H+ + Sedoheptulose 1,7-bisphosphate in the cytosol. Phosphofructokinase (s7p) (EC 2.7.1.11), encoded by k141_66_48.
- H2O + Sedoheptulose 1,7-bisphosphate -> Phosphate + Sedoheptulose 7-phosphate in the cytosol. Sedoheptulose-bisphosphatase (EC 3.1.3.11, 3.1.3.37), encoded by k141_66_57.
- 6-Phospho-D-gluconate + NADP+ -> CO2 + NADPH + D-Ribulose 5-phosphate in the cytosol. Phosphogluconate dehydrogenase (EC 1.1.1.351, 1.1.1.44), encoded by k141_186_18 or k141_221_55.
- D-Ribulose 5-phosphate <-> D-Xylulose 5-phosphate in the cytosol. Ribulose 5-phosphate 3-epimerase (EC 5.1.3.1), encoded by k141_179_37 or k141_188_44.
- Alpha-D-Ribose 5-phosphate <-> D-Ribulose 5-phosphate in the cytosol. Ribose-5-phosphate isomerase (EC 5.3.1.6), encoded by k141_179_32 or k141_78_53.
- D-Glucose 6-phosphate <-> Beta D glucose 6 phosphate in the cytosol. Glucose 6 phosphate isomerase (EC 5.1.3.15, 5.3.1.9), encoded by k141_152_3.
- Beta D glucose 6 phosphate + NADP+ -> 6-phospho-D-glucono-1,5-lactone + H+ + NADPH in the cytosol. Beta-D-Glucose-6-phosphate NADP+ 1-oxoreductase (EC 1.1.1.363, 1.1.1.49), encoded by k141_192_236.

Genes: k141_144_8, k141_192_234, k141_150_8, k141_192_235, k141_192_32, k141_212_22, k141_221_69, k141_44_35, k141_78_63, k141_85_124, k141_192_236, k141_152_3, k141_186_18, k141_221_55, k141_66_48, k141_84_100, k141_84_2, k141_179_37, k141_188_44, k141_179_32, k141_78_53, k141_66_57, k141_143_49, k141_4_131, k141_66_85, k141_143_48, k141_78_78

Subsystem: Pentose phosphate pathway